beta-Alanine metabolism in Leuconostoc gelidum (strain JB7)
Subsystem of Path2Models BMID000000142171, a genome-scale metabolic model of Leuconostoc gelidum (strain JB7). It holds 2 reactions and 1 gene.
The model assigns no subsystems; reactions are grouped by the KEGG pathway of their KEGG reaction, so a group may be only a fragment of its pathway. Arrows are two-way because the pipeline did not curate directions.

- 3-oxopropanoate + L-glutamate ⇌ beta-alanine zwitterion + 2-oxoglutarate in the intracellular. beta-alanine:2-oxoglutarate aminotransferase (EC 2.6.1.19, 2.6.1.55), encoded by C269_RS06630 [C269_06690]. KEGG R00908.
- 3-oxopropanoate + L-alanine zwitterion ⇌ beta-alanine zwitterion + pyruvate in the intracellular. L-Alanine:3-oxopropanoate aminotransferase (EC 2.6.1.18), encoded by C269_RS06630 [C269_06690]. KEGG R00907.